One subsystem of 41276.4 (emmamglass/ProbioticsAndWomensHealth), a genome-scale metabolic model of Brevundimonas vesicularis: 18 reactions and 15 genes.
The model file names no subsystems; reactions are grouped by the subsystem or pathway that their identifiers have in BiGG, VMH, KEGG or MetaCyc, so a group may be only a fragment of its pathway.
The model names genes by KEGG entries, such as para:BTO02_10830. These are probably homologs, not this organism's own genes.

1. Phosphatidylethanolamine phosphatidohydrolase, EC 3.1.4.4
   Phosphatidylethanolamine + H2O <=> 1,2-diacyl-sn-glycerol 3-phosphate + H+ + Aminoethanol  (cytosol)
   Genes: para:BTO02_10830 or azl:AZL_d02250 or pla:Plav_1139 or prb:X636_23710

2. Phosphatidylcholine phosphatidohydrolase, EC 3.1.4.4
   Lecithin + H2O <=> H+ + Choline + 1,2-diacyl-sn-glycerol 3-phosphate  (cytosol)
   Genes: para:BTO02_10830 or azl:AZL_d02250 or pla:Plav_1139 or prb:X636_23710

3. CTP:phosphatidate cytidyltransferase, EC 2.7.7.41
   CTP + 1,2-diacyl-sn-glycerol 3-phosphate <=> PPi + CDP-diacylglycerol  (cytosol)
   Genes: bvc:CEP68_00280

4. Cdp-Diacylglycerol:Phosphatidylglycerol 3-Phosphatidyltransferase, EC 2.7.8.-
   CDP-diacylglycerol + Phosphatidylglycerol <=> Cardiolipin + CMP + H+  (cytosol)
   Genes: brg:A4249_01660

5. cardiolipin synthase, EC 2.7.8.-
   2 Phosphatidylglycerol <=> Cardiolipin + Glycerol  (cytosol)
   Genes: xph:XppCFBP6546_13635

6. Phosphatidylglycerophosphate phosphohydrolase, EC 3.1.3.27
   Phosphatidylglycerophosphate + H2O <=> Phosphatidylglycerol + Phosphate  (cytosol)
   Genes: bvc:CEP68_15835

7. Phosphatidylcholine 2-acylhydrolase, EC 3.1.1.4
   H2O + Lecithin <=> 2-Lysolecithin + Fatty acid + H+  (cytosol)
   Genes: rbs:RHODOSMS8_03473

8. 2-Lysophosphatidylcholine Acylhydrolase, EC 3.1.1.5
   H2O + 2-Lysolecithin <=> Carboxylic acid + H+ + Glycerophosphocholine  (cytosol)
   Genes: dal:Dalk_2094

9. Phosphatidylethanolamine 2-acylhydrolase, EC 3.1.1.4
   H2O + Phosphatidylethanolamine <=> L-2-Lysophosphatidylethanolamine + Carboxylic acid + H+  (cytosol)
   Genes: rbs:RHODOSMS8_03473

10. L-2-Lysophosphatidylethanolamine aldehydohydrolase, EC 3.1.1.5
   L-1-Lysophosphatidylethanolamine + H2O <=> Carboxylic acid + H+ + Glycerophosphoethanolamine  (cytosol)
   Genes: dal:Dalk_2094

11. 1-Acyl-sn-glycero-3-phosphoethanolamine aldehydohydrolase, EC 3.1.1.5
   H2O + L-2-Lysophosphatidylethanolamine <=> Carboxylic acid + H+ + Glycerophosphoethanolamine  (cytosol)
   Genes: dal:Dalk_2094

12. Glycerophosphodiester phosphodiesterase (Glycerophosphoethanolamine), EC 3.1.4.2, 3.1.4.46
   Glycerophosphoethanolamine + H2O => Glycerol-3-phosphate + Aminoethanol + H+  (cytosol)
   Genes: bvc:CEP68_00965 or bvc:CEP68_13780

13. 1.1.1.8-RXN, EC 1.1.1.94
   NAD + Glycerol-3-phosphate <=> Glycerone-phosphate + NADH + H+  (cytosol)
   Genes: bvc:CEP68_10745

14. Glycerol-3-Phosphate Dehydrogenase (Nad(P)+)-(Nadp), EC 1.1.1.94
   NADP + Glycerol-3-phosphate <=> NADPH + H+ + Glycerone-phosphate  (cytosol)
   Genes: bvc:CEP68_10745

15. RXN-6841, EC 1.1.5.3, 1.1.99.5
   FAD + Glycerol-3-phosphate <=> Glycerone-phosphate + FADH2  (cytosol)
   Genes: cpor:BED41_00390

16. Sn-Glycero-3-Phosphocholine Glycerophosphohydrolase, EC 3.1.4.2, 3.1.4.46
   Glycerophosphocholine + H2O => Choline + H+ + Glycerol-3-phosphate  (cytosol)
   Genes: bvc:CEP68_00965 or bvc:CEP68_13780

17. 2-Acyl-sn-glycero-3-phosphocholine acylhydrolase, EC 3.1.1.5
   3-Lysolecithin + H2O <=> H+ + Glycerophosphocholine + Fatty acid  (cytosol)
   Genes: dal:Dalk_2094

18. S-adenosylmethionine:diacylglycerylhomoserine N-methyltransferase (diacylglyceryl-N,N,N-trimethylhomoserine-forming)
   DGHS + 3 S-Adenosyl-L-methionine <=> DGTS + 3 S-Adenosyl-homocysteine + 3 H+  (cytosol)
   Genes: brd:JL11_08285

Subsystem: Glycerophospholipid metabolism